Path2Models BMID000000140682: Various types of N-glycan biosynthesis
Organism: Zygosaccharomyces rouxii (strain ATCC 2623 / CBS 732 / NBRC 1130 / NCYC 568 / NRRL Y-229)
13 reactions and 19 genes.
The model assigns no subsystems; reactions are grouped by the KEGG pathway of their KEGG reaction, so a group may be only a fragment of its pathway. Arrows are two-way because the pipeline did not curate directions.

- 4 H2O + MNXM6479 <-> 4 D-mannopyranose + MNXM9328 in the intracellular. R05982_c (EC 3.2.1.113), encoded by ZYRO0B08360g or ZYRO0F03168g.
- H2O + MNXM6479 <-> D-mannopyranose + MNXM7899 in the intracellular. alpha 1,2-mannosyloligosaccharide alpha-D-mannohydrolase (EC 3.2.1.113), encoded by ZYRO0B08360g or ZYRO0F03168g.
- MNXM13328 + GDP(2-) <-> MNXM7899 + GDP-alpha-D-mannose in the intracellular. MNXR60861_i (EC 2.4.1.232), encoded by ZYRO0G09284g.
- GDP-alpha-D-mannose + MNXM9326 <-> GDP(2-) + (alpha-D-Mannosyl)4-beta-D-mannosyl-diacetylchitobiosyldiphosphodolichol in the intracellular. glycosyl transferase family 1 protein (EC 2.4.1.131), encoded by ZYRO0D02530g.
- Dolichyl phosphate + MNXM9262 <-> Dolichyl phosphate D-mannose + (alpha-D-Mannosyl)4-beta-D-mannosyl-diacetylchitobiosyldiphosphodolichol in the intracellular. R06258_c (EC 2.4.1.258), encoded by ZYRO0B03696g.
- Dolichyl phosphate + MNXM9273 <-> Dolichyl phosphate D-mannose + MNXM9265 in the intracellular. MNXR36298_i (EC 2.4.1.260), encoded by ZYRO0D08250g.
- Dolichyl phosphate D-mannose + MNXM9273 <-> (alpha-D-Mannosyl)8-beta-D-mannosyl-diacetylchitobiosyldiphosphodolichol + Dolichyl phosphate in the intracellular. R06261_c (EC 2.4.1.261), encoded by ZYRO0F15180g.
- GDP(2-) + alpha-D-Mannosyl-beta-D-mannosyl-diacetylchitobiosyldiphosphodolichol <-> beta-D-Mannosyldiacetylchitobiosyldiphosphodolichol + GDP-alpha-D-mannose in the intracellular. GDPmannose:glycolipid 1,3-alpha-D-mannosyltransferase (EC 2.4.1.132), encoded by ZYRO0C13354g.
- GDP(2-) + beta-D-Mannosyldiacetylchitobiosyldiphosphodolichol <-> N,N'-Diacetylchitobiosyldiphosphodolichol + GDP-alpha-D-mannose in the intracellular. GDPmannose:chitobiosyldiphosphodolichol beta-D-mannosyltransferase (EC 2.4.1.142), encoded by ZYRO0C16368g.
- H(+) + UDP + N,N'-Diacetylchitobiosyldiphosphodolichol <-> UDP-N-acetyl-alpha-D-glucosamine(2-) + N-Acetyl-D-glucosaminyldiphosphodolichol in the intracellular. UDP-N-acetyl-D-glucosamine:N-acetyl-D-glucosaminyl diphosphodolichol N-acetyl-D-glucosaminyltransferase (EC 2.4.1.141), encoded by ZYRO0G12430g or ZYRO0G22352g.
- GDP-alpha-D-mannose + MNXM9296 <-> GDP(2-) + MNXM9326 in the intracellular. GDP-mannose:glycolipid 1,2-alpha-D-mannosyltransferase (EC 2.4.1.131), encoded by ZYRO0D02530g.
- GDP(2-) + MNXM9296 <-> alpha-D-Mannosyl-beta-D-mannosyl-diacetylchitobiosyldiphosphodolichol + GDP-alpha-D-mannose in the intracellular. GDP-D-mannose:D-Man-alpha-(1->3)-D-Man-beta-(1->4)-D-GlcNAc-beta-(1->4)-D-GlcNAc-diphosphodolichol alpha-6-mannosyltransferase (EC 2.4.1.257), encoded by ZYRO0C13354g.
- Dolichyl diphosphate + MNXM9288 <-> Protein asparagine + MNXM9308 in the intracellular. R05976_c (EC 2.4.99.18), encoded by ZYRO0G09878g or ZYRO0A08074g or ZYRO0B09460g or ZYRO0B10186g or ZYRO0C15356g or ZYRO0D09350g or ZYRO0D13112g or ZYRO0E08998g.

Genes: ZYRO0G12430g, ZYRO0G22352g, ZYRO0D08250g, ZYRO0B03696g, ZYRO0B08360g, ZYRO0F03168g, ZYRO0D02530g, ZYRO0G09878g, ZYRO0A08074g, ZYRO0B09460g, ZYRO0B10186g, ZYRO0C15356g, ZYRO0D09350g, ZYRO0D13112g, ZYRO0E08998g, ZYRO0C13354g, ZYRO0C16368g, ZYRO0F15180g, ZYRO0G09284g